Pathway: Biosynthesis of secondary metabolites - Anoxybacillus sp. B2M1 (part 3 of 3)
KEGG pathway anm01110
Organism: Anoxybacillus sp. B2M1 (Prokaryotes > Bacteria > Bacilli > Anoxybacillus)
Genes are placed on KEGG's reference pathway by orthology. The organism may not use every step.

Further reactions
- 1,2-Diacyl-sn-glycerol <=> Phosphatidate. ATP + 1,2-Diacyl-sn-glycerol <=> ADP + Phosphatidate (R02240, EC 2.7.1.107). Catalysed by diacylglycerol kinase (ATP): GFC28_1522, dagK (GFC28_2195).
- ADP <=> ATP. ATP + NDP <=> ADP + Nucleoside triphosphate (R00331, EC 2.7.4.6). Catalysed by nucleoside-diphosphate kinase: GFC28_144.
- L-Ornithine <=> L-Glutamate 5-semialdehyde. L-Ornithine + 2-Oxoglutarate <=> L-Glutamate 5-semialdehyde + L-Glutamate (R00667, EC 2.6.1.13). Catalysed by ornithine--oxo-acid transaminase: rocD (GFC28_1860).
- L-Glutamate 5-semialdehyde <=> L-Glutamyl 5-phosphate. L-Glutamate 5-semialdehyde + Orthophosphate + NADP+ <=> L-Glutamyl 5-phosphate + NADPH + H+ (R03313, EC 1.2.1.41). Catalysed by glutamate-5-semialdehyde dehydrogenase: proA (GFC28_406).
- N-Acetyl-L-glutamate 5-semialdehyde <=> N-Acetyl-L-glutamate 5-phosphate. N-Acetyl-L-glutamate 5-semialdehyde + Orthophosphate + NADP+ <=> N-Acetyl-L-glutamate 5-phosphate + NADPH + H+ (R03443, EC 1.2.1.38). Catalysed by N-acetyl-gamma-glutamyl-phosphate reductase: argC (GFC28_1823).
- S-Adenosylmethioninamine + Putrescine <=> Spermidine. S-Adenosylmethioninamine + Putrescine <=> 5'-Methylthioadenosine + Spermidine (R01920, EC 2.5.1.16). Catalysed by spermidine synthase: speE (GFC28_2776), speE (GFC28_803).
- sn-Glycerol 3-phosphate <=> Glycerone phosphate. sn-Glycerol 3-phosphate + NAD+ <=> Glycerone phosphate + NADH + H+ (R00842, EC 1.1.1.94). Catalysed by glycerol-3-phosphate dehydrogenase (NAD(P)+): GFC28_134.
- sn-Glycerol 3-phosphate <=> Glycerone phosphate. sn-Glycerol 3-phosphate + NADP+ <=> Glycerone phosphate + NADPH + H+ (R00844, EC 1.1.1.94). Catalysed by glycerol-3-phosphate dehydrogenase (NAD(P)+): GFC28_134.
- sn-Glycerol 3-phosphate <=> Glycerone phosphate. sn-Glycerol 3-phosphate + FAD <=> Glycerone phosphate + FADH2 (R00848, EC 1.1.5.3). Catalysed by glycerol-3-phosphate dehydrogenase: GFC28_2950.
- sn-Glycerol 3-phosphate <=> 1-Acyl-sn-glycerol 3-phosphate. Acyl phosphate + sn-Glycerol 3-phosphate <=> 1-Acyl-sn-glycerol 3-phosphate + Orthophosphate (R12241, EC 2.3.1.275). Catalysed by acyl phosphate:glycerol-3-phosphate acyltransferase: plsY (GFC28_842).
- D-Ribulose 5-phosphate <=> D-Xylulose 5-phosphate (R01529, EC 5.1.3.1). Catalysed by ribulose-phosphate 3-epimerase: rpe (GFC28_1278), rpe (GFC28_340).
- 2-Polyprenyl-6-methoxy-1,4-benzoquinone <=> 2-Polyprenyl-3-methyl-6-methoxy-1,4-benzoquinone. 2-Polyprenyl-6-methoxy-1,4-benzoquinone + S-Adenosyl-L-methionine <=> 2-Polyprenyl-3-methyl-6-methoxy-1,4-benzoquinone + S-Adenosyl-L-homocysteine (R08774). Catalysed by demethylmenaquinone methyltransferase / 2-methoxy-6-polyprenyl-1,4-benzoquinol methylase: menG.
- D-Fructose 6-phosphate <=> D-Fructose 1,6-bisphosphate. ATP + D-Fructose 6-phosphate <=> ADP + D-Fructose 1,6-bisphosphate (R00756, EC 2.7.1.11). Catalysed by 6-phosphofructokinase 1: pfkA (GFC28_3411).
- D-Fructose 1,6-bisphosphate <=> Glycerone phosphate + D-Glyceraldehyde 3-phosphate (R01068, EC 4.1.2.13). Catalysed by fructose-bisphosphate aldolase, class II: GFC28_278, fba (GFC28_2793).
- D-Glyceraldehyde 3-phosphate <=> Glycerone phosphate (R01015, EC 5.3.1.1). Catalysed by triosephosphate isomerase (TIM): tpiA (GFC28_3091).
- D-Glyceraldehyde 3-phosphate <=> 3-Phospho-D-glyceroyl phosphate. D-Glyceraldehyde 3-phosphate + Orthophosphate + NAD+ <=> 3-Phospho-D-glyceroyl phosphate + NADH + H+ (R01061, EC 1.2.1.12, 1.2.1.59). Catalysed by glyceraldehyde 3-phosphate dehydrogenase (phosphorylating): gap (GFC28_3089); glyceraldehyde-3-phosphate dehydrogenase (NAD(P)+) (phosphorylating): gap (GFC28_3425).
- D-Glyceraldehyde 3-phosphate <=> 3-Phospho-D-glyceroyl phosphate. D-Glyceraldehyde 3-phosphate + Orthophosphate + NADP+ <=> 3-Phospho-D-glyceroyl phosphate + NADPH + H+ (R01063, EC 1.2.1.59). Catalysed by glyceraldehyde-3-phosphate dehydrogenase (NAD(P)+) (phosphorylating): gap.
- D-Glyceraldehyde 3-phosphate + D-Fructose 6-phosphate <=> D-Erythrose 4-phosphate + D-Xylulose 5-phosphate. D-Fructose 6-phosphate + D-Glyceraldehyde 3-phosphate <=> D-Erythrose 4-phosphate + D-Xylulose 5-phosphate (R01067, EC 2.2.1.1). Catalysed by transketolase: tkt (GFC28_1087), GFC28_742, GFC28_743.
- D-Glyceraldehyde 3-phosphate + Sedoheptulose 7-phosphate <=> D-Xylulose 5-phosphate + D-Ribose 5-phosphate. Sedoheptulose 7-phosphate + D-Glyceraldehyde 3-phosphate <=> D-Ribose 5-phosphate + D-Xylulose 5-phosphate (R01641, EC 2.2.1.1). Catalysed by transketolase: tkt, GFC28_742, GFC28_743.
- D-Ribose 5-phosphate <=> 5-Phospho-alpha-D-ribose 1-diphosphate. ATP + D-Ribose 5-phosphate <=> AMP + 5-Phospho-alpha-D-ribose 1-diphosphate (R01049, EC 2.7.6.1). Catalysed by ribose-phosphate pyrophosphokinase: prs (GFC28_2631).
- D-Ribose 5-phosphate <=> D-Ribulose 5-phosphate (R01056, EC 5.3.1.6). Catalysed by ribose 5-phosphate isomerase B: rpiB (GFC28_2813).
- D-Glyceraldehyde 3-phosphate + Sedoheptulose 7-phosphate <=> D-Erythrose 4-phosphate + D-Fructose 6-phosphate. Sedoheptulose 7-phosphate + D-Glyceraldehyde 3-phosphate <=> D-Erythrose 4-phosphate + D-Fructose 6-phosphate (R08575, EC 2.2.1.2). Catalysed by transaldolase: fsa (GFC28_2794).
- D-Fructose 6-phosphate <=> D-Fructose 1,6-bisphosphate. D-Fructose 1,6-bisphosphate + H2O <=> D-Fructose 6-phosphate + Orthophosphate (R00762, EC 3.1.3.11). Catalysed by fructose-1,6-bisphosphatase II: glpX (GFC28_2796).
- 2-Oxoadipate <=> Glutaryl-CoA. 2-Oxoadipate + CoA + NAD+ <=> Glutaryl-CoA + CO2 + NADH + H+ (R01933, EC 1.2.1.-). Catalysed by dihydrolipoyl dehydrogenase: lpdA; 2-oxoglutarate dehydrogenase E2 component (dihydrolipoamide succinyltransferase): sucB.
- Indole <=> L-Tryptophan. L-Serine + Indole <=> L-Tryptophan + H2O (R00674, EC 4.2.1.20). Catalysed by tryptophan synthase alpha chain: trpA; tryptophan synthase beta chain: trpB.
- S-Adenosyl-L-methionine <=> S-Adenosylmethioninamine. S-Adenosyl-L-methionine + H+ <=> S-Adenosylmethioninamine + CO2 (R00178, EC 4.1.1.50). Catalysed by S-adenosylmethionine decarboxylase: speD (GFC28_3426).
- 2,3,4,5-Tetrahydrodipicolinate <=> N-Acetyl-L-2-amino-6-oxopimelate. 2,3,4,5-Tetrahydrodipicolinate + Acetyl-CoA + H2O <=> N-Acetyl-L-2-amino-6-oxopimelate + CoA (R04364, EC 2.3.1.89). Catalysed by tetrahydrodipicolinate N-acetyltransferase: dapD (GFC28_1403).
- L-Arginine <=> Urea + L-Ornithine. L-Arginine + H2O <=> L-Ornithine + Urea (R00551, EC 3.5.3.1). Catalysed by arginase: rocF (GFC28_2482).
- L-Arginine <=> Agmatine. L-Arginine <=> Agmatine + CO2 (R00566, EC 4.1.1.19). Catalysed by arginine decarboxylase: GFC28_1382.
- Agmatine <=> Putrescine. Agmatine + H2O <=> Putrescine + Urea (R01157, EC 3.5.3.11). Catalysed by agmatinase: speB (GFC28_1038), speB (GFC28_2777).
- Propanoyl-CoA <=> (S)-Methylmalonyl-CoA. ATP + Propanoyl-CoA + HCO3- <=> ADP + Orthophosphate + (S)-Methylmalonyl-CoA (R01859, EC 6.4.1.3). Catalysed by propionyl-CoA carboxylase beta subunit: GFC28_10.
- Prephenate <=> 3-(4-Hydroxyphenyl)pyruvate. Prephenate + NAD+ <=> 3-(4-Hydroxyphenyl)pyruvate + CO2 + NADH + H+ (R01728, EC 1.3.1.12). Catalysed by prephenate dehydrogenase: GFC28_156.
- Isocitrate <=> Oxalosuccinate. Isocitrate + NADP+ <=> Oxalosuccinate + NADPH + H+ (R01899, EC 1.1.1.42). Catalysed by isocitrate dehydrogenase: icd (GFC28_3417).
- Oxalosuccinate <=> 2-Oxoglutarate. Oxalosuccinate <=> 2-Oxoglutarate + CO2 (R00268, EC 1.1.1.42). Catalysed by isocitrate dehydrogenase: icd.
- (S)-Malate <=> Oxaloacetate. (S)-Malate + Quinone <=> Oxaloacetate + Hydroquinone (R00361, EC 1.1.5.4). Catalysed by malate dehydrogenase (quinone): mqo (GFC28_1564).
- (S)-Malate <=> Fumarate. (S)-Malate <=> Fumarate + H2O (R01082, EC 4.2.1.2). Catalysed by fumarate hydratase, class I: GFC28_2111; fumarate hydratase, class II: fumC (GFC28_1603).
- D-Glucose 1-phosphate <=> alpha-D-Glucose 6-phosphate (R00959, EC 5.4.2.2). Catalysed by phosphoglucomutase: pgcA (GFC28_1975).
- alpha-D-Glucose 6-phosphate <=> beta-D-Glucose 6-phosphate (R02739, EC 5.3.1.9). Catalysed by glucose-6-phosphate isomerase: pgi (GFC28_3245).
- beta-D-Glucose 6-phosphate <=> D-Glucono-1,5-lactone 6-phosphate. beta-D-Glucose 6-phosphate + NADP+ <=> D-Glucono-1,5-lactone 6-phosphate + NADPH + H+ (R02736, EC 1.1.1.363, 1.1.1.49). Catalysed by glucose-6-phosphate 1-dehydrogenase: zwf (GFC28_21).
- 6-Phospho-D-gluconate <=> D-Ribulose 5-phosphate. 6-Phospho-D-gluconate + NADP+ <=> D-Ribulose 5-phosphate + CO2 + NADPH + H+ (R01528, EC 1.1.1.44). Catalysed by 6-phosphogluconate dehydrogenase: gnd (GFC28_17).
- 6-Phospho-D-gluconate <=> D-Ribulose 5-phosphate. 6-Phospho-D-gluconate + NAD+ <=> D-Ribulose 5-phosphate + CO2 + NADH + H+ (R10221, EC 1.1.1.343). Catalysed by 6-phosphogluconate dehydrogenase: gnd.
- beta-D-Glucose 6-phosphate <=> D-Glucono-1,5-lactone 6-phosphate. beta-D-Glucose 6-phosphate + NAD+ <=> D-Glucono-1,5-lactone 6-phosphate + NADH + H+ (R10907, EC 1.1.1.363). Catalysed by glucose-6-phosphate 1-dehydrogenase: zwf.
- alpha-D-Glucose 6-phosphate <=> beta-D-Fructose 6-phosphate (R02740, EC 5.3.1.9). Catalysed by glucose-6-phosphate isomerase: pgi.
- alpha-D-Glucose 6-phosphate <=> D-Fructose 6-phosphate (R13199, EC 5.3.1.9). Catalysed by glucose-6-phosphate isomerase: pgi.
- D-Glucose 1-phosphate <=> D-Glucose 6-phosphate (R08639, EC 5.4.2.2). Catalysed by phosphoglucomutase: pgcA.
- D-Glucose 6-phosphate <=> D-Glucose. ATP + D-Glucose <=> ADP + D-Glucose 6-phosphate (R00299, EC 2.7.1.2). Catalysed by glucokinase: glcK (GFC28_3724).
- D-Gluconic acid <=> 6-Phospho-D-gluconate. ATP + D-Gluconic acid <=> ADP + 6-Phospho-D-gluconate (R01737, EC 2.7.1.12). Catalysed by gluconokinase: GFC28_1003.
- D-Glucose 6-phosphate <=> D-Fructose 6-phosphate (R00771, EC 5.3.1.9). Catalysed by glucose-6-phosphate isomerase: pgi.
- 1D-myo-Inositol 3-phosphate <=> myo-Inositol. 1D-myo-Inositol 3-phosphate + H2O <=> myo-Inositol + Orthophosphate (R01187, EC 3.1.3.25). Catalysed by myo-inositol-1(or 4)-monophosphatase: GFC28_1378.
- myo-Inositol <=> 2,4,6/3,5-Pentahydroxycyclohexanone. myo-Inositol + NAD+ <=> 2,4,6/3,5-Pentahydroxycyclohexanone + NADH + H+ (R01183, EC 1.1.1.18). Catalysed by myo-inositol 2-dehydrogenase / D-chiro-inositol 1-dehydrogenase: iolG (GFC28_268), iolG (GFC28_273).
- Starch <=> D-Glucose 1-phosphate. Starch + Orthophosphate <=> Amylose + D-Glucose 1-phosphate (R02111, EC 2.4.1.1). Catalysed by glycogen phosphorylase: glgP (GFC28_3286); pullulanase: pulA (GFC28_3346).
- Starch <=> Maltose + Dextrin. Starch <=> Dextrin + Maltose (R02112, EC 3.2.1.133). Catalysed by cyclomaltodextrinase / maltogenic alpha-amylase / neopullulanase: nplT (GFC28_1854).
- Maltodextrin <=> Maltose. Maltodextrin + H2O <=> Maltose (R11262, EC 3.2.1.133). Catalysed by cyclomaltodextrinase / maltogenic alpha-amylase / neopullulanase: nplT.
- L-Homoserine <=> O-Succinyl-L-homoserine. Succinyl-CoA + L-Homoserine <=> CoA + O-Succinyl-L-homoserine (R01777, EC 2.3.1.46). Catalysed by homoserine O-succinyltransferase/O-acetyltransferase: metA (GFC28_865).
- O-Succinyl-L-homoserine <=> Succinate + L-Cystathionine. O-Succinyl-L-homoserine + L-Cysteine <=> L-Cystathionine + Succinate (R03260, EC 2.5.1.48). Catalysed by cystathionine gamma-synthase: GFC28_1746.
- Succinate <=> Succinyl-CoA. ATP + Succinate + CoA <=> ADP + Orthophosphate + Succinyl-CoA (R00405, EC 6.2.1.5). Catalysed by succinyl-CoA synthetase alpha subunit: sucD (GFC28_1248); succinyl-CoA synthetase beta subunit: sucC (GFC28_1249).
- Succinate <=> Fumarate. Quinone + Succinate <=> Hydroquinone + Fumarate (R02164, EC 1.3.5.1). Catalysed by succinate dehydrogenase flavoprotein subunit: sdhA (GFC28_3474); succinate dehydrogenase iron-sulfur subunit: GFC28_3475; succinate dehydrogenase cytochrome b subunit: sdhC (GFC28_3473).
- L-Threonine <=> 2-Oxobutanoate. L-Threonine <=> 2-Oxobutanoate + Ammonia (R00996, EC 4.3.1.19). Catalysed by threonine dehydratase: ilvA.
- Fe-coproporphyrin III <=> Coproporphyrin III. Fe-coproporphyrin III + 2 H+ <=> Coproporphyrin III + Fe2+ (R11329, EC 4.99.1.9). Catalysed by protoporphyrin/coproporphyrin ferrochelatase: hemH.
- Aminofructose 6-phosphate <=> Iminoerythrose 4-phosphate. Aminofructose 6-phosphate + D-Ribose 5-phosphate <=> Iminoerythrose 4-phosphate + Sedoheptulose 7-phosphate (R06590, EC 2.2.1.1). Catalysed by transketolase: tkt, GFC28_742, GFC28_743.
- AMP <=> ADP. ATP + AMP <=> 2 ADP (R00127, EC 2.7.4.3). Catalysed by adenylate kinase: adk (GFC28_2526).
- IMP <=> 1-(5'-Phosphoribosyl)-5-formamido-4-imidazolecarboxamide. IMP + H2O <=> 1-(5'-Phosphoribosyl)-5-formamido-4-imidazolecarboxamide (R01127, EC 3.5.4.10). Catalysed by phosphoribosylaminoimidazolecarboxamide formyltransferase / IMP cyclohydrolase: purH (GFC28_2260).
- IMP <=> Xanthosine 5'-phosphate. IMP + NAD+ + H2O <=> Xanthosine 5'-phosphate + NADH + H+ (R01130, EC 1.1.1.205). Catalysed by IMP dehydrogenase: guaB (GFC28_2676).
- Xanthosine 5'-phosphate <=> Xanthine. Xanthosine 5'-phosphate + Diphosphate <=> Xanthine + 5-Phospho-alpha-D-ribose 1-diphosphate (R02142, EC 2.4.2.22, 2.4.2.8). Catalysed by hypoxanthine phosphoribosyltransferase: hpt (GFC28_2612); xanthine phosphoribosyltransferase: xpt (GFC28_554).
- Xanthosine <=> Xanthine. Xanthosine + Orthophosphate <=> Xanthine + alpha-D-Ribose 1-phosphate (R02297, EC 2.4.2.1). Catalysed by purine-nucleoside phosphorylase: GFC28_43; purine-nucleoside phosphorylase: deoD (GFC28_593).
- L-Asparagine <=> L-Aspartate. L-Asparagine + H2O <=> L-Aspartate + Ammonia (R00485, EC 3.5.1.1). Catalysed by L-asparaginase: GFC28_115, GFC28_1555.
- Sulfate <=> Adenylyl sulfate. ATP + Sulfate <=> Diphosphate + Adenylyl sulfate (R00529, EC 2.7.7.4). Catalysed by sulfate adenylyltransferase: sat (GFC28_2127).
- L-Asparagine <=> L-Aspartate. ATP + L-Aspartate + L-Glutamine + H2O <=> AMP + Diphosphate + L-Asparagine + L-Glutamate (R00578, EC 6.3.5.4). Catalysed by asparagine synthase (glutamine-hydrolysing): asnB (GFC28_1652), asnB (GFC28_1857), asnB (GFC28_3319).
- N-Acetylornithine <=> L-Ornithine. N-Acetylornithine + H2O <=> Acetate + L-Ornithine (R00669, EC 3.5.1.16). Catalysed by acetylornithine deacetylase: GFC28_579.
- (S)-Lactate <=> Pyruvate. (S)-Lactate + NAD+ <=> Pyruvate + NADH + H+ (R00703, EC 1.1.1.27). Catalysed by L-lactate dehydrogenase: GFC28_3718.
- Ethanol <=> Acetaldehyde. Ethanol + NAD+ <=> Acetaldehyde + NADH + H+ (R00754, EC 1.1.1.1). Catalysed by S-(hydroxymethyl)glutathione dehydrogenase / alcohol dehydrogenase: GFC28_1495; alcohol dehydrogenase, propanol-preferring: adh (GFC28_2805).
- 5-Phosphoribosylamine <=> 5-Phospho-alpha-D-ribose 1-diphosphate. 5-Phosphoribosylamine + Diphosphate + L-Glutamate <=> L-Glutamine + 5-Phospho-alpha-D-ribose 1-diphosphate + H2O (R01072, EC 2.4.2.14). Catalysed by amidophosphoribosyltransferase: purF (GFC28_2263).
- L-Leucine <=> 4-Methyl-2-oxopentanoate. L-Leucine + H2O + NAD+ <=> 4-Methyl-2-oxopentanoate + Ammonia + NADH + H+ (R01088, EC 1.4.1.9). Catalysed by leucine dehydrogenase: ldh.
- L-Leucine <=> 4-Methyl-2-oxopentanoate. L-Leucine + 2-Oxoglutarate <=> 4-Methyl-2-oxopentanoate + L-Glutamate (R01090, EC 2.6.1.42). Catalysed by branched-chain amino acid aminotransferase: ilvE.
- Butanoyl-CoA <=> Crotonoyl-CoA. Butanoyl-CoA + FAD <=> FADH2 + Crotonoyl-CoA (R01175, EC 1.3.8.1, 1.3.8.7). Catalysed by butyryl-CoA dehydrogenase: GFC28_2786; acyl-CoA dehydrogenase: GFC28_1117.
- alpha-D-Glucose <=> beta-D-Glucose (R01602, EC 5.1.3.3). Catalysed by aldose 1-epimerase: GFC28_949.
- beta-D-Glucose <=> beta-D-Glucose 6-phosphate. ATP + beta-D-Glucose <=> ADP + beta-D-Glucose 6-phosphate (R01600, EC 2.7.1.2). Catalysed by glucokinase: glcK.
- Apo-[acyl-carrier protein] <=> Acyl-carrier protein. CoA + Apo-[acyl-carrier protein] <=> Adenosine 3',5'-bisphosphate + Acyl-carrier protein (R01625, EC 2.7.8.7). Catalysed by holo-[acyl-carrier protein] synthase: acpS (GFC28_2396).
- alpha-D-Glucose <=> alpha-D-Glucose 6-phosphate. ATP + alpha-D-Glucose <=> ADP + alpha-D-Glucose 6-phosphate (R01786, EC 2.7.1.2). Catalysed by glucokinase: glcK.
- N-Acetylornithine <=> N-Acetyl-L-glutamate 5-semialdehyde. N-Acetylornithine + 2-Oxoglutarate <=> N-Acetyl-L-glutamate 5-semialdehyde + L-Glutamate (R02283, EC 2.6.1.11). Catalysed by acetylornithine/N-succinyldiaminopimelate aminotransferase: argD (GFC28_1820).
- N6-Acetyl-LL-2,6-diaminoheptanedioate <=> LL-2,6-Diaminoheptanedioate. N6-Acetyl-LL-2,6-diaminoheptanedioate + H2O <=> Acetate + LL-2,6-Diaminoheptanedioate (R02733, EC 3.5.1.47). Catalysed by N-acetyldiaminopimelate deacetylase: GFC28_1402.
- (R,R)-Butane-2,3-diol <=> (R)-Acetoin. (R,R)-Butane-2,3-diol + NAD+ <=> (R)-Acetoin + NADH + H+ (R02946, EC 1.1.1.4). Catalysed by (R,R)-butanediol dehydrogenase / meso-butanediol dehydrogenase / diacetyl reductase: GFC28_352.
- (S)-3-Hydroxybutanoyl-CoA <=> Crotonoyl-CoA. (S)-3-Hydroxybutanoyl-CoA <=> Crotonoyl-CoA + H2O (R03026, EC 4.2.1.150, 4.2.1.17). Catalysed by enoyl-CoA hydratase: GFC28_417; short-chain-enoyl-CoA hydratase: GFC28_327, GFC28_335, GFC28_3616, GFC28_622.
- (S)-2-Methylbutanoyl-CoA <=> 2-Methylbut-2-enoyl-CoA. (S)-2-Methylbutanoyl-CoA + Acceptor <=> 2-Methylbut-2-enoyl-CoA + Reduced acceptor (R03172, EC 1.3.8.1, 1.3.8.7). Catalysed by butyryl-CoA dehydrogenase: GFC28_2786; acyl-CoA dehydrogenase: GFC28_1117.
- Links (S)-2-Methylbutanoyl-CoA and CoA. (S)-2-Methylbutanoyl-CoA + Enzyme N6-(dihydrolipoyl)lysine <=> CoA + [Dihydrolipoyllysine-residue (2-methylpropanoyl)transferase] S-(2-methylbutanoyl)dihydrolipoyllysine (R03174, EC 2.3.1.168). Catalysed by 2-oxoisovalerate dehydrogenase E2 component (dihydrolipoyl transacylase): GFC28_3800, GFC28_430.
- 5-Phosphoribosylamine <=> 5'-Phosphoribosylglycinamide. ATP + 5-Phosphoribosylamine + Glycine <=> ADP + Orthophosphate + 5'-Phosphoribosylglycinamide (R04144, EC 6.3.4.13). Catalysed by phosphoribosylamine---glycine ligase: GFC28_2258.
- 5'-Phosphoribosylglycinamide <=> 5'-Phosphoribosyl-N-formylglycinamide. 10-Formyltetrahydrofolate + 5'-Phosphoribosylglycinamide <=> Tetrahydrofolate + 5'-Phosphoribosyl-N-formylglycinamide (R04325, EC 2.1.2.2). Catalysed by phosphoribosylglycinamide formyltransferase 1: purN (GFC28_2261).
- 5'-Phosphoribosyl-N-formylglycinamide <=> 2-(Formamido)-N1-(5'-phosphoribosyl)acetamidine. ATP + 5'-Phosphoribosyl-N-formylglycinamide + L-Glutamine + H2O <=> ADP + Orthophosphate + 2-(Formamido)-N1-(5'-phosphoribosyl)acetamidine + L-Glutamate (R04463, EC 6.3.5.3). Catalysed by phosphoribosylformylglycinamidine synthase subunit PurS: purS (GFC28_2266); phosphoribosylformylglycinamidine synthase subunit PurQ / glutaminase: purQ; phosphoribosylformylglycinamidine synthase subunit PurL: purL (GFC28_2264).
- 2-(Formamido)-N1-(5'-phosphoribosyl)acetamidine <=> Aminoimidazole ribotide. ATP + 2-(Formamido)-N1-(5'-phosphoribosyl)acetamidine <=> ADP + Orthophosphate + Aminoimidazole ribotide (R04208, EC 6.3.3.1). Catalysed by phosphoribosylformylglycinamidine cyclo-ligase: purM (GFC28_2262).
- Aminoimidazole ribotide <=> 5-Carboxyamino-1-(5-phospho-D-ribosyl)imidazole. ATP + Aminoimidazole ribotide + HCO3- <=> ADP + Orthophosphate + 5-Carboxyamino-1-(5-phospho-D-ribosyl)imidazole (R07404, EC 6.3.4.18). Catalysed by 5-(carboxyamino)imidazole ribonucleotide synthase: purK (GFC28_2269).
- 5-Carboxyamino-1-(5-phospho-D-ribosyl)imidazole <=> 1-(5-Phospho-D-ribosyl)-5-amino-4-imidazolecarboxylate (R07405, EC 5.4.99.18). Catalysed by 5-(carboxyamino)imidazole ribonucleotide mutase: purE (GFC28_2270).
- 1-(5-Phospho-D-ribosyl)-5-amino-4-imidazolecarboxylate <=> 1-(5'-Phosphoribosyl)-5-amino-4-(N-succinocarboxamide)-imidazole. ATP + 1-(5-Phospho-D-ribosyl)-5-amino-4-imidazolecarboxylate + L-Aspartate <=> ADP + Orthophosphate + 1-(5'-Phosphoribosyl)-5-amino-4-(N-succinocarboxamide)-imidazole (R04591, EC 6.3.2.6). Catalysed by phosphoribosylaminoimidazole-succinocarboxamide synthase: purC (GFC28_2267).
- 1-(5'-Phosphoribosyl)-5-amino-4-(N-succinocarboxamide)-imidazole <=> 1-(5'-Phosphoribosyl)-5-amino-4-imidazolecarboxamide. 1-(5'-Phosphoribosyl)-5-amino-4-(N-succinocarboxamide)-imidazole <=> Fumarate + 1-(5'-Phosphoribosyl)-5-amino-4-imidazolecarboxamide (R04559, EC 4.3.2.2). Catalysed by adenylosuccinate lyase: purB (GFC28_2268).
- 1-(5'-Phosphoribosyl)-5-amino-4-imidazolecarboxamide <=> 1-(5'-Phosphoribosyl)-5-formamido-4-imidazolecarboxamide. 10-Formyltetrahydrofolate + 1-(5'-Phosphoribosyl)-5-amino-4-imidazolecarboxamide <=> Tetrahydrofolate + 1-(5'-Phosphoribosyl)-5-formamido-4-imidazolecarboxamide (R04560, EC 2.1.2.3). Catalysed by phosphoribosylaminoimidazolecarboxamide formyltransferase / IMP cyclohydrolase: purH.
- (2S,3S)-3-Hydroxy-2-methylbutanoyl-CoA <=> 2-Methylbut-2-enoyl-CoA. (2S,3S)-3-Hydroxy-2-methylbutanoyl-CoA <=> 2-Methylbut-2-enoyl-CoA + H2O (R04204, EC 4.2.1.17). Catalysed by enoyl-CoA hydratase: GFC28_417.
- N6-Acetyl-LL-2,6-diaminoheptanedioate <=> N-Acetyl-L-2-amino-6-oxopimelate. N6-Acetyl-LL-2,6-diaminoheptanedioate + 2-Oxoglutarate <=> N-Acetyl-L-2-amino-6-oxopimelate + L-Glutamate (R04467, EC 2.6.1.-). Catalysed by aminotransferase: GFC28_1425.
- 2-Octaprenyl-6-methoxy-1,4-benzoquinone <=> 2-Octaprenyl-3-methyl-6-methoxy-1,4-benzoquinone. 2-Octaprenyl-6-methoxy-1,4-benzoquinone + S-Adenosyl-L-methionine <=> 2-Octaprenyl-3-methyl-6-methoxy-1,4-benzoquinone + S-Adenosyl-L-homocysteine (R04990). Catalysed by demethylmenaquinone methyltransferase / 2-methoxy-6-polyprenyl-1,4-benzoquinol methylase: menG.
- meso-2,3-Butanediol <=> (S)-Acetoin. meso-2,3-Butanediol + NAD+ <=> (S)-Acetoin + NADH + H+ (R10504, EC 1.1.1.-). Catalysed by (R,R)-butanediol dehydrogenase / meso-butanediol dehydrogenase / diacetyl reductase: GFC28_352.
- UDP-glucose <=> D-Glucose 1-phosphate. UTP + D-Glucose 1-phosphate <=> Diphosphate + UDP-glucose (R00289, EC 2.7.7.9). Catalysed by UTP--glucose-1-phosphate uridylyltransferase: galU (GFC28_2237).
- D-Fructose <=> D-Fructose 6-phosphate. ATP + D-Fructose <=> ADP + D-Fructose 6-phosphate (R00760, EC 2.7.1.4). Catalysed by fructokinase: GFC28_2878.
- Sucrose <=> D-Fructose. Sucrose + H2O <=> D-Fructose + D-Glucose (R00801, EC 3.2.1.20). Catalysed by alpha-glucosidase: GFC28_1849, gsj (GFC28_1942).
- (S)-3-Methyl-2-oxopentanoic acid + Enzyme N6-(lipoyl)lysine <=> [Dihydrolipoyllysine-residue (2-methylpropanoyl)transferase] S-(2-methylbutanoyl)dihydrolipoyllysine + CO2 (R04225, EC 1.2.4.4). Catalysed by 2-oxoisovalerate dehydrogenase E1 component subunit alpha: GFC28_3798, pdhA (GFC28_428); 2-oxoisovalerate dehydrogenase E1 component subunit beta: bfmBAB (GFC28_3799), GFC28_429.
- Enzyme N6-(dihydrolipoyl)lysine + NAD+ <=> Enzyme N6-(lipoyl)lysine + NADH + H+ (R07618, EC 1.8.1.4). Catalysed by dihydrolipoyl dehydrogenase: lpdA.
- Sinigrin-6-phosphate + H2O <=> Allyl isothiocyanate + Sulfate + D-Glucose 6-phosphate (R13792, EC 3.2.1.86). Catalysed by 6-phospho-beta-glucosidase: gmuD (GFC28_2874).

Other genes on the map
- nos (GFC28_2167): nitric oxide synthase oxygenase [K00491; EC 1.14.14.47]
- plsX (GFC28_1269): fatty acid/phospholipid synthesis protein PlsX [K03621; EC 2.3.1.274]
- lytD (GFC28_2982): beta-N-acetylglucosaminidase [K23989; EC 3.2.1.96]

Modules complete in this genome
- Lysine biosynthesis, DAP aminotransferase pathway, aspartate => lysine (M00527)
- Valine/isoleucine biosynthesis, pyruvate => valine / 2-oxobutanoate => isoleucine (M00019)
- Cysteine biosynthesis, serine => cysteine (M00021)
- Shikimate pathway, phosphoenolpyruvate + erythrose-4P => chorismate (M00022)
- Riboflavin biosynthesis, plants and bacteria, GTP => riboflavin/FMN/FAD (M00125)
- C10-C20 isoprenoid biosynthesis, bacteria (M00364)
- Histidine biosynthesis, PRPP => histidine (M00026)
- Glyoxylate cycle (M00012)
- Menaquinone biosynthesis, chorismate (+ polyprenyl-PP) => menaquinol (M00116)
- Pantothenate biosynthesis, valine/L-aspartate => pantothenate (M00119)
- Threonine biosynthesis, aspartate => homoserine => threonine (M00018)
- C5 isoprenoid biosynthesis, non-mevalonate pathway (M00096)
- Leucine biosynthesis, 2-oxoisovalerate => 2-oxoisocaproate (M00432)
- Siroheme biosynthesis, glutamyl-tRNA => siroheme (M00846)
